One subsystem of L_pla_gurobi (Anna-cell/mimeco), a genome-scale metabolic model of an organism or community that the file does not name: 36 reactions and 25 genes.
The model file names no subsystems; reactions are grouped by the subsystem or pathway that their identifiers have in BiGG, VMH, KEGG or MetaCyc, so a group may be only a fragment of its pathway.

- Arsenate + 2 Reduced glutathione + 2 H+ → Arsenite + Oxidized glutathione + H2O in the cytosol. Arsenate reductase (EC 1.20.4.1), encoded by WP_011101690.1 or WP_013356062.1. MetaNetX MNXR96113.
- Calcium [cytosol] + Sodium [periplasm] ⇌ Calcium [periplasm] + Sodium [cytosol]. Calcium / sodium antiporter (1:1), no gene assigned. Rhea 29255, 29256; MetaNetX MNXR96460.
- ATP [cytosol] + Copper [cytosol] + H2O [cytosol] → ADP [cytosol] + Copper [periplasm] + H+ [cytosol] + Phosphate [cytosol]. Copper (Cu+2) ABC transporter (periplasm) (EC 3.6.3.4), encoded by WP_062689377.1. Rhea 10376, 10377; MetaNetX MNXR96950.
- Reduced FMN + Methanesulfonate + O2 → Formaldehyde + FMN C17H19N4O9P + H2O + H+ + Sulfite in the cytosol. FMNH2-dependent monooxygenase (methanesulfonate) (EC 1.14.14.34, 1.14.14.5), no gene assigned. Rhea 29307, 29308; KEGG R10206; MetaNetX MNXR99487.
- ATP [cytosol] + Fe2+ [periplasm] + H2O [cytosol] → ADP [cytosol] + Fe2+ [cytosol] + H+ [cytosol] + Phosphate [cytosol]. Iron (II) transport via ABC system (periplasm), encoded by WP_003642429.1 or WP_003644383.1 or WP_013355600.1. MetaNetX MNXR99504.
- 4 Fe2+ + 4 H+ + O2 → 4 Iron (Fe3+) + 2 H2O in the cytosol. Ferroxidase (EC 1.16.3.1), encoded by WP_003587210.1. Rhea 11148, 11149; KEGG R00078; MetaNetX MNXR99561.
- 4 Fe2+ + 4 H+ + O2 → 4 Iron (Fe3+) + 2 H2O in the periplasm. Ferroxidase (EC 1.16.3.1), encoded by WP_022638503.1. Rhea 11148, 11149; KEGG R00078; MetaNetX MNXR99561.
- ATP [cytosol] + Iron (Fe3+) [periplasm] + H2O [cytosol] → ADP [cytosol] + Iron (Fe3+) [cytosol] + H+ [cytosol] + Phosphate [cytosol]. Iron (III) transport via ABC system (periplasm to cytoplasm) (EC 3.6.3.30), encoded by WP_013355519.1 or WP_013355521.1. Rhea 12332, 12333; MetaNetX MNXR99525.
- Hydrogen sulfide + 2 O2 → 2 H+ + Sulfate in the cytosol. Hydrogen sulfide oxidation, spontaneous (no gene). MetaNetX MNXR100493.
- H+ [periplasm] + Potassium [periplasm] → H+ [cytosol] + Potassium [cytosol]. Potassium transport in via proton symport (periplasm), encoded by WP_003643475.1. Rhea 28490, 28491; MetaNetX MNXR100951.
- ATP [cytosol] + H2O [cytosol] + Magnesium [periplasm] → ADP [cytosol] + H+ [cytosol] + Magnesium [cytosol] + Phosphate [cytosol]. Magnesium (Mg+2) ABC transporter (ubtake, periplasm) (EC 3.6.3.2), encoded by WP_003643866.1. Rhea 10260, 10261; MetaNetX MNXR101505.
- H+ [periplasm] + Sodium [cytosol] → H+ [cytosol] + Sodium [periplasm]. Sodium transport out via proton antiport (cytoplasm to periplasm), encoded by WP_003646212.1. Rhea 29419, 29420; MetaNetX MNXR101803.
- Ammonium [periplasm] ⇌ Ammonium [cytosol]. Ammonia reversible transport (periplasm), spontaneous (no gene). Rhea 28747, 28748; MetaNetX MNXR101950.
- O2 [periplasm] ⇌ O2 [cytosol]. O2 transport via diffusion (periplasm), spontaneous (no gene). MetaNetX MNXR102090.
- ATP [cytosol] + H2O [cytosol] + Selenate [periplasm] → ADP [cytosol] + H+ [cytosol] + Phosphate [cytosol] + Selenate [cytosol]. Selenatenate transport via ABC system (periplasm), encoded by WP_003642235.1 or WP_003643164.1.
- 2 H+ [periplasm] + Selenate [periplasm] → 2 H+ [cytosol] + Selenate [cytosol]. Selenate transport via proton symport (periplasm), encoded by WP_003643164.1. MetaNetX MNXR104328.
- ATP [cytosol] + H2O [cytosol] + Selenite [periplasm] → ADP [cytosol] + H+ [cytosol] + Phosphate [cytosol] + Selenite [cytosol]. Selenite ABC transporter (periplasm), encoded by WP_003643164.1.
- H+ [periplasm] + Selenite [periplasm] → H+ [cytosol] + Selenite [cytosol]. Selenite transport via proton symport (periplasm), encoded by WP_003643164.1. MetaNetX MNXR104445.
- ATP [cytosol] + H2O [cytosol] + Sulfate [periplasm] → ADP [cytosol] + H+ [cytosol] + Phosphate [cytosol] + Sulfate [cytosol]. Sulfate transport via ABC system (periplasm) (EC 3.6.3.25), encoded by WP_003643164.1 or WP_013355521.1. Rhea 10192, 10193; MetaNetX MNXR104655.
- ATP [cytosol] + H2O [cytosol] + Thiosulfate [periplasm] → ADP [cytosol] + H+ [cytosol] + Phosphate [cytosol] + Thiosulfate [cytosol]. Thiosulfate transport via ABC system (periplasm) (EC 3.6.3.25), encoded by WP_003643164.1 or WP_013355521.1. Rhea 29871, 29872; MetaNetX MNXR104964.
- Cadmium [cytosol] + H+ [periplasm] → Cadmium [periplasm] + H+ [cytosol]. Cadmium (Cd+2) transport out via proton antiport (periplasm), encoded by WP_003642507.1. Rhea 28739, 28740; MetaNetX MNXR96497.
- Cadmium [periplasm] → Cadmium [cytosol]. Cadmium (+2) transport in via permease (no H+), no gene assigned. Rhea 28707, 28708; MetaNetX MNXR96499.
- 2 Chloride [cytosol] + H+ [periplasm] → 2 Chloride [periplasm] + H+ [cytosol]. Chloride transport out via proton antiport (2:1) (periplasm), encoded by WP_003641049.1. Rhea 29567, 29568; MetaNetX MNXR96796.
- Chloride [periplasm] → Chloride [cytosol]. Chloride ion transport in via diffusion (periplasm), no gene assigned.
- ATP [cytosol] + Co2+ [cytosol] + H2O [cytosol] → ADP [cytosol] + Co2+ [periplasm] + H+ [cytosol] + Phosphate [cytosol]. Cobalt (Co+2) ABC transporter (periplasm), encoded by WP_013355989.1 or WP_022638575.1. Rhea 32779, 32780; MetaNetX MNXR96819.
- ATP [cytosol] + Co2+ [periplasm] + H2O [cytosol] → ADP [cytosol] + Co2+ [cytosol] + H+ [cytosol] + Phosphate [cytosol]. Cobalt II transport via ABC system periplasm I, encoded by WP_022638575.1. Rhea 32779, 32780; MetaNetX MNXR96862.
- Co2+ [cytosol] + H+ [periplasm] → Co2+ [periplasm] + H+ [cytosol]. Cobalt (Co+2) transport out via proton antiport (periplasm), encoded by WP_003642507.1. MetaNetX MNXR96820.
- H+ [periplasm] + Manganese [cytosol] → H+ [cytosol] + Manganese [periplasm]. Manganese (Mn+2) transport out via proton antiport (periplasm), encoded by WP_003642507.1. MetaNetX MNXR101669.
- ATP [cytosol] + H2O [cytosol] + Manganese [periplasm] → ADP [cytosol] + H+ [cytosol] + Manganese [cytosol] + Phosphate [cytosol]. Manganese Mn2 transport via ABC system periplasm (EC 3.6.3.35), encoded by WP_003644383.1. Rhea 17365, 17366; MetaNetX MNXR101680.
- H+ [periplasm] + Nickel [cytosol] → H+ [cytosol] + Nickel [periplasm]. Nickle (Ni+2) transport out via proton antiport (periplasm), encoded by WP_003642507.1. MetaNetX MNXR101956.
- ATP [cytosol] + H2O [cytosol] + Nickel [periplasm] → ADP [cytosol] + H+ [cytosol] + Nickel [cytosol] + Phosphate [cytosol]. Nickel transport via ABC system (uptake, periplasm) (EC 3.6.3.24), encoded by WP_022638575.1 or (WP_003641709.1 and WP_013355099.1). Rhea 15557, 15558; MetaNetX MNXR101959.
- ATP [cytosol] + H2O [cytosol] + Zinc [cytosol] → ADP [cytosol] + H+ [cytosol] + Phosphate [cytosol] + Zinc [periplasm]. Zinc (Zn+2) ABC transporter, efflux (periplasm) (EC 3.6.3.5), encoded by WP_013355989.1. Rhea 20621, 20622; MetaNetX MNXR105277.
- ATP [cytosol] + H2O [cytosol] + Zinc [periplasm] → ADP [cytosol] + H+ [cytosol] + Phosphate [cytosol] + Zinc [cytosol]. Zinc (Zn+2) transport via ABC system (periplasm) (EC 3.6.3.5), encoded by WP_003642739.1 or WP_013355247.1 or (WP_003642023.1 and WP_003646500.1). Rhea 29795, 29796; MetaNetX MNXR105281.
- H+ [periplasm] + Zinc [cytosol] → H+ [cytosol] + Zinc [periplasm]. Zinc (Zn+2) transport out via proton antiport (periplasm), encoded by WP_003642507.1. Rhea 28839, 28840; MetaNetX MNXR105278.
Boundary reactions, extracellular space, both ways: Selenite; Selenate.

Subsystem: Inorganic Ion Transport and Metabolism